Metabolic pathways - Candidatus Sodalis pierantonii (part 3 of 5)
KEGG pathway pes01100
Organism: Candidatus Sodalis pierantonii (Prokaryotes > Bacteria > Enterobacteria > Sodalis)
Derived from the reference map by orthology, which does not show that the pathway is active here.

## Citrate cycle (TCA cycle, Krebs cycle) (module M00009, partly present)
Step 8: Succinate <=> Fumarate. Reaction R02164 (sdhA, sdhB, sdhC, sdhD), as in step 5 of module M00011.
Step 9: Fumarate <=> (S)-Malate. Reaction R01082 (fumC), as in step 6 of module M00011.
Step 10: (S)-Malate <=> Oxaloacetate. Reaction R00361 (mqo), as in step 7 of module M00011.

## Heme biosynthesis, plants and bacteria, glutamate => heme (module M00121, partly present)
Step 1: L-Glutamate <=> L-Glutamyl-tRNA(Glu). tRNA(Glu) + L-Glutamate + ATP <=> L-Glutamyl-tRNA(Glu) + Diphosphate + AMP (R05578, EC 6.1.1.17). Catalysed by glutamyl-tRNA synthetase: gltX (SOPEG_2927).
Step 2: L-Glutamyl-tRNA(Glu) <=> (S)-4-Amino-5-oxopentanoate. Reaction R04109 (hemA), as in step 1 of module M00846.
Step 3: (S)-4-Amino-5-oxopentanoate <=> 5-Aminolevulinate. Reaction R02272 (hemL), as in step 2 of module M00846.
Step 4: 5-Aminolevulinate <=> Porphobilinogen. Reaction R00036 (hemB), as in step 3 of module M00846.
Step 5: Porphobilinogen <=> Hydroxymethylbilane. Reaction R00084 (hemC), as in step 4 of module M00846.
Step 6: Hydroxymethylbilane <=> Uroporphyrinogen III. Reaction R03165 (hemD), as in step 5 of module M00846.
Step 7: Uroporphyrinogen III <=> Coproporphyrinogen III. Reaction R03197. No gene is listed for this step.
Step 8: Coproporphyrinogen III <=> Protoporphyrinogen IX. Coproporphyrinogen III + Oxygen <=> Protoporphyrinogen IX + 2 CO2 + 2 H2O (R03220, EC 1.3.3.3). Catalysed by coproporphyrinogen III oxidase: hemF (SOPEG_2988).
Step 9: Protoporphyrinogen IX <=> Protoporphyrin. Protoporphyrinogen IX + 3 Quinone <=> Protoporphyrin + 3 Hydroquinone (R09489, EC 1.3.5.3). Catalysed by menaquinone-dependent protoporphyrinogen oxidase: hemG (SOPEG_3607).
Step 10: Protoporphyrin <=> Heme. Protoporphyrin + Fe2+ <=> Heme + 2 H+ (R00310, EC 4.98.1.1). Catalysed by protoporphyrin/coproporphyrin ferrochelatase: hemH (SOPEG_3974).

## KDO2-lipid A biosynthesis, Raetz pathway, LpxL-LpxM type (module M00060, partly present)
Step 1: UDP-N-acetyl-alpha-D-glucosamine <=> UDP-3-O-(3-hydroxytetradecanoyl)-N-acetylglucosamine. (3R)-3-Hydroxytetradecanoyl-[acyl-carrier protein] + UDP-N-acetyl-alpha-D-glucosamine <=> Acyl-carrier protein + UDP-3-O-(3-hydroxytetradecanoyl)-N-acetylglucosamine (R04567, EC 2.3.1.129). Catalysed by UDP-N-acetylglucosamine acyltransferase: lpxA (SOPEG_3387).
Step 2: UDP-3-O-(3-hydroxytetradecanoyl)-N-acetylglucosamine <=> UDP-3-O-(3-hydroxytetradecanoyl)-D-glucosamine. UDP-3-O-(3-hydroxytetradecanoyl)-N-acetylglucosamine + H2O <=> UDP-3-O-(3-hydroxytetradecanoyl)-D-glucosamine + Acetate (R04587, EC 3.5.1.108). Catalysed by UDP-3-O-[3-hydroxymyristoyl] N-acetylglucosamine deacetylase: lpxC (SOPEG_2062).
Step 3: UDP-3-O-(3-hydroxytetradecanoyl)-D-glucosamine <=> UDP-2,3-bis(3-hydroxytetradecanoyl)glucosamine. UDP-3-O-(3-hydroxytetradecanoyl)-D-glucosamine + (3R)-3-Hydroxytetradecanoyl-[acyl-carrier protein] <=> UDP-2,3-bis(3-hydroxytetradecanoyl)glucosamine + Acyl-carrier protein (R04550, EC 2.3.1.191). Catalysed by UDP-3-O-[3-hydroxymyristoyl] glucosamine N-acyltransferase: lpxD (SOPEG_3389).
Step 4: UDP-2,3-bis(3-hydroxytetradecanoyl)glucosamine <=> Lipid X. UDP-2,3-bis(3-hydroxytetradecanoyl)glucosamine + H2O <=> UMP + Lipid X (R04549, EC 3.6.1.54). Catalysed by UDP-2,3-diacylglucosamine hydrolase: lpxH (SOPEG_3959).
Step 5: UDP-2,3-bis(3-hydroxytetradecanoyl)glucosamine + Lipid X <=> Lipid A disaccharide. UDP-2,3-bis(3-hydroxytetradecanoyl)glucosamine + Lipid X <=> UDP + Lipid A disaccharide (R04606, EC 2.4.1.182). Catalysed by lipid-A-disaccharide synthase: lpxB (SOPEG_3386).
Step 6: Lipid A disaccharide <=> 2,3,2'3'-Tetrakis(3-hydroxytetradecanoyl)-D-glucosaminyl-1,6-beta-D-glucosamine 1,4'-bisphosphate. ATP + Lipid A disaccharide <=> ADP + 2,3,2'3'-Tetrakis(3-hydroxytetradecanoyl)-D-glucosaminyl-1,6-beta-D-glucosamine 1,4'-bisphosphate (R04657, EC 2.7.1.130). Catalysed by tetraacyldisaccharide 4'-kinase: lpxK (SOPEG_2665).
Step 7: 2,3,2'3'-Tetrakis(3-hydroxytetradecanoyl)-D-glucosaminyl-1,6-beta-D-glucosamine 1,4'-bisphosphate <=> 3-Deoxy-D-manno-octulosonyl-lipid IV(A). Reaction R04658. No gene is listed for this step.
Step 8: 3-Deoxy-D-manno-octulosonyl-lipid IV(A) <=> KDO2-lipid IVA. Reaction R05074. No gene is listed for this step.
Step 9: KDO2-lipid IVA <=> Lauroyl-KDO2-lipid IV(A). Dodecanoyl-[acyl-carrier protein] + KDO2-lipid IVA <=> Lauroyl-KDO2-lipid IV(A) + Acyl-carrier protein (R05146, EC 2.3.1.241). Catalysed by Kdo2-lipid IVA lauroyltransferase/acyltransferase: lpxL (SOPEG_1422).
Step 10: Lauroyl-KDO2-lipid IV(A) <=> KDO2-lipid A. Tetradecanoyl-[acp] + Lauroyl-KDO2-lipid IV(A) <=> KDO2-lipid A + Acyl-carrier protein (R05075, EC 2.3.1.243). Catalysed by lauroyl-Kdo2-lipid IVA myristoyltransferase: lpxM (SOPEG_2620).

## Ubiquinone biosynthesis, prokaryotes, chorismate (+ polyprenyl-PP) => ubiquinol (module M00117, partly present)
Step 1: Chorismate <=> 4-Hydroxybenzoate. Reaction R01302. No gene is listed for this step.
Step 2: 4-Hydroxybenzoate + all-trans-Polyprenyl diphosphate <=> 4-Hydroxy-3-polyprenylbenzoate. all-trans-Polyprenyl diphosphate + 4-Hydroxybenzoate <=> 4-Hydroxy-3-polyprenylbenzoate + Diphosphate (R05000, EC 2.5.1.39). Catalysed by 4-hydroxybenzoate polyprenyltransferase: ubiA (SOPEG_3656).
Step 3: 4-Hydroxy-3-polyprenylbenzoate <=> 2-Polyprenylphenol. 2-Polyprenylphenol + CO2 <=> 4-Hydroxy-3-polyprenylbenzoate (R04985, EC 4.1.1.98). Catalysed by 4-hydroxy-3-polyprenylbenzoate decarboxylase: ubiD (SOPEG_3612); flavin prenyltransferase: ubiX2 (SOPEG_2868).
Step 4: 2-Polyprenylphenol <=> 2-Polyprenyl-6-hydroxyphenol. 2-Polyprenylphenol + NADPH + H+ + Oxygen <=> 2-Polyprenyl-6-hydroxyphenol + NADP+ + H2O (R08768, EC 1.14.13.240). Catalysed by 2-polyprenylphenol 6-hydroxylase: visC (SOPEG_3900).
Step 5: 2-Polyprenyl-6-hydroxyphenol <=> 2-Polyprenyl-6-methoxyphenol. 2-Polyprenyl-6-hydroxyphenol + S-Adenosyl-L-methionine <=> 2-Polyprenyl-6-methoxyphenol + S-Adenosyl-L-homocysteine (R08769, EC 2.1.1.222). Catalysed by 2-polyprenyl-6-hydroxyphenyl methylase / 3-demethylubiquinone-9 3-methyltransferase: ubiG (SOPEG_2811).
Step 6: 2-Polyprenyl-6-methoxyphenol <=> 2-Methoxy-6-all-trans-polyprenyl-1,4-benzoquinol. 2-Polyprenyl-6-methoxyphenol + Oxygen <=> 2-Methoxy-6-all-trans-polyprenyl-1,4-benzoquinol + H2O (R12658, EC 1.14.13.-). Catalysed by 2-octaprenyl-6-methoxyphenol hydroxylase: ubiH (SOPEG_3899).
Step 7: 2-Methoxy-6-all-trans-polyprenyl-1,4-benzoquinol <=> 5-Methoxy-2-methyl-3-(all-trans-polyprenyl)benzene-1,4-diol. S-Adenosyl-L-methionine + 2-Methoxy-6-all-trans-polyprenyl-1,4-benzoquinol <=> S-Adenosyl-L-homocysteine + 5-Methoxy-2-methyl-3-(all-trans-polyprenyl)benzene-1,4-diol (R09737, EC 2.1.1.201). Catalysed by demethylmenaquinone methyltransferase / 2-methoxy-6-polyprenyl-1,4-benzoquinol methylase: ubiE (SOPEG_3619).
Step 8: 5-Methoxy-2-methyl-3-(all-trans-polyprenyl)benzene-1,4-diol <=> 3-Demethylubiquinol. 5-Methoxy-2-methyl-3-(all-trans-polyprenyl)benzene-1,4-diol + Reduced acceptor + Oxygen <=> 3-Demethylubiquinol + Acceptor + H2O (R12067, EC 1.14.99.60). Catalysed by 3-demethoxyubiquinol 3-hydroxylase: ubiF (SOPEG_2006).
Step 9: 3-Demethylubiquinol <=> Ubiquinol. S-Adenosyl-L-methionine + 3-Demethylubiquinol <=> S-Adenosyl-L-homocysteine + Ubiquinol (R12657, EC 2.1.1.64). Catalysed by 2-polyprenyl-6-hydroxyphenyl methylase / 3-demethylubiquinone-9 3-methyltransferase: ubiG.

## C5 isoprenoid biosynthesis, non-mevalonate pathway (module M00096, partly present)
Step 1: D-Glyceraldehyde 3-phosphate + Pyruvate <=> 1-Deoxy-D-xylulose 5-phosphate. Pyruvate + D-Glyceraldehyde 3-phosphate <=> 1-Deoxy-D-xylulose 5-phosphate + CO2 (R05636, EC 2.2.1.7). Catalysed by 1-deoxy-D-xylulose-5-phosphate synthase: dxs (SOPEG_4022).
Step 2: 1-Deoxy-D-xylulose 5-phosphate <=> 2-C-Methyl-D-erythritol 4-phosphate. 2-C-Methyl-D-erythritol 4-phosphate + NADP+ <=> 1-Deoxy-D-xylulose 5-phosphate + NADPH + H+ (R05688, EC 1.1.1.267). Catalysed by 1-deoxy-D-xylulose-5-phosphate reductoisomerase: dxr (SOPEG_3395).
Step 3: 2-C-Methyl-D-erythritol 4-phosphate <=> 4-(Cytidine 5'-diphospho)-2-C-methyl-D-erythritol. 2-C-Methyl-D-erythritol 4-phosphate + CTP <=> 4-(Cytidine 5'-diphospho)-2-C-methyl-D-erythritol + Diphosphate (R05633, EC 2.7.7.60). Catalysed by 2-C-methyl-D-erythritol 4-phosphate cytidylyltransferase: ispD (SOPEG_1025).
Step 4: 4-(Cytidine 5'-diphospho)-2-C-methyl-D-erythritol <=> 2-Phospho-4-(cytidine 5'-diphospho)-2-C-methyl-D-erythritol. 4-(Cytidine 5'-diphospho)-2-C-methyl-D-erythritol + ATP <=> 2-Phospho-4-(cytidine 5'-diphospho)-2-C-methyl-D-erythritol + ADP (R05634, EC 2.7.1.148). Catalysed by 4-diphosphocytidyl-2-C-methyl-D-erythritol kinase: ispE (SOPEG_2483).
Step 5: 2-Phospho-4-(cytidine 5'-diphospho)-2-C-methyl-D-erythritol <=> 2-C-Methyl-D-erythritol 2,4-cyclodiphosphate. 2-Phospho-4-(cytidine 5'-diphospho)-2-C-methyl-D-erythritol <=> 2-C-Methyl-D-erythritol 2,4-cyclodiphosphate + CMP (R05637, EC 4.6.1.12). Catalysed by 2-C-methyl-D-erythritol 2,4-cyclodiphosphate synthase: ispF (SOPEG_1026).
Step 6: 2-C-Methyl-D-erythritol 2,4-cyclodiphosphate <=> 1-Hydroxy-2-methyl-2-butenyl 4-diphosphate. 2-C-Methyl-D-erythritol 2,4-cyclodiphosphate + 2 Reduced ferredoxin <=> 1-Hydroxy-2-methyl-2-butenyl 4-diphosphate + H2O + 2 Oxidized ferredoxin (R08689, EC 1.17.7.1). Catalysed by (E)-4-hydroxy-3-methylbut-2-enyl-diphosphate synthase: ispG (SOPEG_3103). Alternatively: 1-Hydroxy-2-methyl-2-butenyl 4-diphosphate + H2O + Oxidized flavodoxin <=> 2-C-Methyl-D-erythritol 2,4-cyclodiphosphate + Reduced flavodoxin (R10859, EC 1.17.7.3). Catalysed by (E)-4-hydroxy-3-methylbut-2-enyl-diphosphate synthase: ispG.
Step 7: 1-Hydroxy-2-methyl-2-butenyl 4-diphosphate <=> Isopentenyl diphosphate. 1-Hydroxy-2-methyl-2-butenyl 4-diphosphate + 2 Reduced ferredoxin + 2 H+ <=> Isopentenyl diphosphate + 2 Oxidized ferredoxin + H2O (R05884, EC 1.17.7.4). Catalysed by 4-hydroxy-3-methylbut-2-en-1-yl diphosphate reductase: ispH (SOPEG_1371).
Step 8: Isopentenyl diphosphate <=> Dimethylallyl diphosphate. Reaction R01123. No gene is listed for this step.

## Pimeloyl-ACP biosynthesis, BioC-BioH pathway, malonyl-ACP => pimeloyl-ACP (module M00572, partly present)
Step 1: Malonyl-[acyl-carrier protein] <=> Malonyl-[acp] methyl ester. Reaction R09543. No gene is listed for this step.
Step 2: Malonyl-[acp] methyl ester <=> 3-Ketoglutaryl-[acp] methyl ester. Malonyl-[acp] methyl ester + Malonyl-[acyl-carrier protein] <=> 3-Ketoglutaryl-[acp] methyl ester + CO2 + Acyl-carrier protein (R10115, EC 2.3.1.179, 2.3.1.41). Catalysed by 3-oxoacyl-[acyl-carrier-protein] synthase I: fabB; 3-oxoacyl-[acyl-carrier-protein] synthase II: fabF.
Step 3: 3-Ketoglutaryl-[acp] methyl ester <=> 3-Hydroxyglutaryl-[acp] methyl ester. 3-Ketoglutaryl-[acp] methyl ester + NADPH + H+ <=> 3-Hydroxyglutaryl-[acp] methyl ester + NADP+ (R10116, EC 1.1.1.100). Catalysed by 3-oxoacyl-[acyl-carrier protein] reductase: fabG.
Step 4: 3-Hydroxyglutaryl-[acp] methyl ester <=> Enoylglutaryl-[acp] methyl ester. 3-Hydroxyglutaryl-[acp] methyl ester <=> Enoylglutaryl-[acp] methyl ester + H2O (R10117, EC 4.2.1.59). Catalysed by 3-hydroxyacyl-[acyl-carrier-protein] dehydratase: fabZ.
Step 5: Enoylglutaryl-[acp] methyl ester <=> Glutaryl-[acp] methyl ester. Enoylglutaryl-[acp] methyl ester + NADPH + H+ <=> Glutaryl-[acp] methyl ester + NADP+ (R10118, EC 1.3.1.10). Catalysed by enoyl-[acyl-carrier protein] reductase I: fabI.
Step 6: Glutaryl-[acp] methyl ester <=> 3-Ketopimeloyl-[acp] methyl ester. Glutaryl-[acp] methyl ester + Malonyl-[acyl-carrier protein] <=> 3-Ketopimeloyl-[acp] methyl ester + CO2 + Acyl-carrier protein (R10119, EC 2.3.1.179, 2.3.1.41). Catalysed by 3-oxoacyl-[acyl-carrier-protein] synthase I: fabB; 3-oxoacyl-[acyl-carrier-protein] synthase II: fabF.
Step 7: 3-Ketopimeloyl-[acp] methyl ester <=> 3-Hydroxypimeloyl-[acp] methyl ester. 3-Ketopimeloyl-[acp] methyl ester + NADPH + H+ <=> 3-Hydroxypimeloyl-[acp] methyl ester + NADP+ (R10120, EC 1.1.1.100). Catalysed by 3-oxoacyl-[acyl-carrier protein] reductase: fabG.
Step 8: 3-Hydroxypimeloyl-[acp] methyl ester <=> Enoylpimeloyl-[acp] methyl ester. 3-Hydroxypimeloyl-[acp] methyl ester <=> Enoylpimeloyl-[acp] methyl ester + H2O (R10121, EC 4.2.1.59). Catalysed by 3-hydroxyacyl-[acyl-carrier-protein] dehydratase: fabZ.
Step 9: Enoylpimeloyl-[acp] methyl ester <=> Pimeloyl-[acyl-carrier protein] methyl ester. Enoylpimeloyl-[acp] methyl ester + NADPH + H+ <=> Pimeloyl-[acyl-carrier protein] methyl ester + NADP+ (R10122, EC 1.3.1.10). Catalysed by enoyl-[acyl-carrier protein] reductase I: fabI.
Step 10: Pimeloyl-[acyl-carrier protein] methyl ester <=> Pimeloyl-[acyl-carrier protein]. Reaction R09725. No gene is listed for this step.

## Ubiquinone biosynthesis, O2-independent, prokaryotes, chorismate (+ polyprenyl-PP) => ubiquinol (module M00989, partly present)
Step 1: Chorismate <=> 4-Hydroxybenzoate. Reaction R01302. No gene is listed for this step.
Step 2: 4-Hydroxybenzoate + all-trans-Polyprenyl diphosphate <=> 4-Hydroxy-3-polyprenylbenzoate. Reaction R05000 (ubiA), as in step 2 of module M00117.
Step 3: 4-Hydroxy-3-polyprenylbenzoate <=> 2-Polyprenylphenol. Reaction R04985 (ubiD, ubiX2), as in step 3 of module M00117.
Step 4: 2-Polyprenylphenol <=> 2-Polyprenyl-6-hydroxyphenol. 2-Polyprenylphenol + Prephenate + Acceptor <=> 2-Polyprenyl-6-hydroxyphenol + Phenylpyruvate + CO2 + Reduced acceptor (R13439, EC 1.97.1.15). Catalysed by 2-(all-trans-polyprenyl)phenol 6-hydroxylase (prephenate) UbiU: yhbU (SOPEG_1306).
Step 5: 2-Polyprenyl-6-hydroxyphenol <=> 2-Polyprenyl-6-methoxyphenol. Reaction R08769 (ubiG), as in step 5 of module M00117.
Step 6: 2-Polyprenyl-6-methoxyphenol <=> 2-Methoxy-6-all-trans-polyprenyl-1,4-benzoquinol. 2-Polyprenyl-6-methoxyphenol + Prephenate + Acceptor <=> 2-Methoxy-6-all-trans-polyprenyl-1,4-benzoquinol + Phenylpyruvate + CO2 + Reduced acceptor (R13440, EC 1.97.1.15). Catalysed by 2-(all-trans-polyprenyl)phenol 6-hydroxylase (prephenate) UbiU: yhbU.
Step 7: 2-Methoxy-6-all-trans-polyprenyl-1,4-benzoquinol <=> 5-Methoxy-2-methyl-3-(all-trans-polyprenyl)benzene-1,4-diol. Reaction R09737 (ubiE), as in step 7 of module M00117.
Step 8: 5-Methoxy-2-methyl-3-(all-trans-polyprenyl)benzene-1,4-diol <=> 3-Demethylubiquinol. 5-Methoxy-2-methyl-3-(all-trans-polyprenyl)benzene-1,4-diol + Prephenate + Acceptor <=> 3-Demethylubiquinol + Phenylpyruvate + CO2 + Reduced acceptor (R13441, EC 1.97.1.15). Catalysed by 2-(all-trans-polyprenyl)phenol 6-hydroxylase (prephenate) UbiU: yhbU.
Step 9: 3-Demethylubiquinol <=> Ubiquinol. Reaction R12657 (ubiG), as in step 9 of module M00117.

## Pyridoxal phosphate biosynthesis, erythrose-4P => pyridoxal-P (module M00124, partly present)
Step 1: D-Erythrose 4-phosphate <=> 4-Phospho-D-erythronate. Reaction R01825. No gene is listed for this step.
Step 2: 4-Phospho-D-erythronate <=> 2-Oxo-3-hydroxy-4-phosphobutanoate. 4-Phospho-D-erythronate + NAD+ <=> 2-Oxo-3-hydroxy-4-phosphobutanoate + NADH + H+ (R04210, EC 1.1.1.290). Catalysed by erythronate-4-phosphate dehydrogenase: pdxB (SOPEG_2879).
Step 3: 2-Oxo-3-hydroxy-4-phosphobutanoate <=> O-Phospho-4-hydroxy-L-threonine. O-Phospho-4-hydroxy-L-threonine + 2-Oxoglutarate <=> 2-Oxo-3-hydroxy-4-phosphobutanoate + L-Glutamate (R05085, EC 2.6.1.52). Catalysed by phosphoserine aminotransferase: serC.
Step 4: O-Phospho-4-hydroxy-L-threonine <=> 2-Amino-3-oxo-4-phosphonooxybutyrate. O-Phospho-4-hydroxy-L-threonine + NAD+ <=> 2-Amino-3-oxo-4-phosphonooxybutyrate + NADH + H+ (R05681, EC 1.1.1.262). Catalysed by 4-hydroxythreonine-4-phosphate dehydrogenase: pdxA (SOPEG_1380).
Step 5: 2-Amino-3-oxo-4-phosphonooxybutyrate <=> 3-Amino-2-oxopropyl phosphate. 2-Amino-3-oxo-4-phosphonooxybutyrate <=> 3-Amino-2-oxopropyl phosphate + CO2 (R07406, EC 1.1.1.262). Catalysed by 4-hydroxythreonine-4-phosphate dehydrogenase: pdxA.
Step 6: 3-Amino-2-oxopropyl phosphate <=> Pyridoxine phosphate. 3-Amino-2-oxopropyl phosphate + 1-Deoxy-D-xylulose 5-phosphate <=> Pyridoxine phosphate + Orthophosphate + 2 H2O (R05838, EC 2.6.99.2). Catalysed by pyridoxine 5-phosphate synthase: pdxJ (SOPEG_3135).
Step 7: Pyridoxine phosphate <=> Pyridoxal phosphate. Pyridoxine phosphate + Oxygen <=> Hydrogen peroxide + Pyridoxal phosphate (R00278, EC 1.4.3.5). Catalysed by pyridoxamine 5'-phosphate oxidase: pdxH (SOPEG_2363).

## Thiamine biosynthesis, prokaryotes, AIR (+ DXP/tyrosine) => TMP/TPP (module M00127, partly present)
Step 1: Sulfur-carrier protein <=> Adenylyl-[sulfur-carrier protein]. Reaction R07459. No gene is listed for this step.
Step 2: Adenylyl-[sulfur-carrier protein] <=> Thiocarboxy-[sulfur-carrier protein]. [Enzyme]-S-sulfanylcysteine + Adenylyl-[sulfur-carrier protein] + Reduced acceptor <=> AMP + Thiocarboxy-[sulfur-carrier protein] + [Enzyme]-cysteine + Acceptor (R07461, EC 2.8.1.4). Catalysed by tRNA uracil 4-sulfurtransferase: thiI (SOPEG_4019).
Step 3: New starting compound: L-Tyrosine <=> Iminoglycine. Reaction R10246. No gene is listed for this step.
Step 4: 1-Deoxy-D-xylulose 5-phosphate + Iminoglycine + Thiocarboxy-[sulfur-carrier protein] <=> 2-[(2R,5Z)-2-Carboxy-4-methylthiazol-5(2H)-ylidene]ethyl phosphate. Reaction R10247. No gene is listed for this step.
Step 5: 2-[(2R,5Z)-2-Carboxy-4-methylthiazol-5(2H)-ylidene]ethyl phosphate <=> 2-(2-Carboxy-4-methylthiazol-5-yl)ethyl phosphate. Reaction R09977. No gene is listed for this step.
Step 6: New starting compound: Aminoimidazole ribotide <=> 4-Amino-2-methyl-5-(phosphooxymethyl)pyrimidine. Aminoimidazole ribotide + S-Adenosyl-L-methionine <=> 4-Amino-2-methyl-5-(phosphooxymethyl)pyrimidine + 5'-Deoxyadenosine + L-Methionine + Formate + CO (R03472, EC 4.1.99.17). Catalysed by phosphomethylpyrimidine synthase: thiC (SOPEG_3553).
Step 7: 4-Amino-2-methyl-5-(phosphooxymethyl)pyrimidine <=> 4-Amino-5-hydroxymethyl-2-methylpyrimidine diphosphate. Reaction R04509 (thiD), as in step 3 of module M00899.
Step 8: 4-Amino-5-hydroxymethyl-2-methylpyrimidine diphosphate + 2-(2-Carboxy-4-methylthiazol-5-yl)ethyl phosphate <=> Thiamin monophosphate. 4-Amino-5-hydroxymethyl-2-methylpyrimidine diphosphate + 2-(2-Carboxy-4-methylthiazol-5-yl)ethyl phosphate <=> Thiamin monophosphate + Diphosphate + CO2 (R10712, EC 2.5.1.3). Catalysed by thiamine-phosphate pyrophosphorylase: thiE.
Step 9: Thiamin monophosphate <=> Thiamin diphosphate. ATP + Thiamin monophosphate <=> ADP + Thiamin diphosphate (R00617, EC 2.7.4.16). Catalysed by thiamine-monophosphate kinase: thiL (SOPEG_4025).

## De novo pyrimidine biosynthesis, glutamine (+ PRPP) => UMP (module M00051, partly present)
Step 1: L-Glutamine <=> Carbamoyl phosphate. 2 ATP + L-Glutamine + HCO3- + H2O <=> 2 ADP + Orthophosphate + L-Glutamate + Carbamoyl phosphate (R00575, EC 6.3.5.5). Catalysed by carbamoyl-phosphate synthase large subunit: carB (SOPEG_1375); carbamoyl-phosphate synthase small subunit: carA (SOPEG_1374).
Step 2: Carbamoyl phosphate <=> N-Carbamoyl-L-aspartate. Carbamoyl phosphate + L-Aspartate <=> Orthophosphate + N-Carbamoyl-L-aspartate (R01397, EC 2.1.3.2). Catalysed by aspartate carbamoyltransferase regulatory subunit: pyrI (SOPEG_2114).
Step 3: N-Carbamoyl-L-aspartate <=> (S)-Dihydroorotate. Reaction R01993. No gene is listed for this step.
Step 4: (S)-Dihydroorotate <=> Orotate. (S)-Dihydroorotate + Quinone <=> Orotate + Hydroquinone (R01868, EC 1.3.5.2). Catalysed by dihydroorotate dehydrogenase: pyrD (SOPEG_1625).
Step 5: Orotate + 5-Phospho-alpha-D-ribose 1-diphosphate <=> Orotidine 5'-phosphate. Orotidine 5'-phosphate + Diphosphate <=> Orotate + 5-Phospho-alpha-D-ribose 1-diphosphate (R01870, EC 2.4.2.10). Catalysed by orotate phosphoribosyltransferase: pyrE (SOPEG_0866).
Step 6: Orotidine 5'-phosphate <=> UMP. Orotidine 5'-phosphate <=> UMP + CO2 (R00965, EC 4.1.1.23). Catalysed by orotidine-5'-phosphate decarboxylase: pyrF (SOPEG_2542).

## Galacturonate degradation, bacteria, galacturonate => pyruvate + glyceraldehyde-3P (module M00631, partly present)
Step 1: D-Galacturonate <=> D-Tagaturonate (R01983, EC 5.3.1.12). Catalysed by glucuronate isomerase: uxaC2 (SOPEG_1406).
Step 2: D-Tagaturonate <=> D-Altronate. D-Altronate + NAD+ <=> D-Tagaturonate + NADH + H+ (R02555, EC 1.1.1.58). Catalysed by tagaturonate reductase: uxaB1 (SOPEG_1407), uxaB2 (SOPEG_3944).
Step 3: D-Altronate <=> 2-Dehydro-3-deoxy-D-gluconate. D-Altronate <=> 2-Dehydro-3-deoxy-D-gluconate + H2O (R01540, EC 4.2.1.7). Catalysed by altronate hydrolase: uxaA1 (SOPEG_1408).
Step 4: 2-Dehydro-3-deoxy-D-gluconate <=> 2-Dehydro-3-deoxy-6-phospho-D-gluconate. Reaction R01541. No gene is listed for this step.
Step 5: 2-Dehydro-3-deoxy-6-phospho-D-gluconate <=> Pyruvate + D-Glyceraldehyde 3-phosphate. 2-Dehydro-3-deoxy-6-phospho-D-gluconate <=> D-Glyceraldehyde 3-phosphate + Pyruvate (R05605, EC 4.1.2.14). Catalysed by 2-dehydro-3-deoxyphosphogluconate aldolase / (4S)-4-hydroxy-2-oxoglutarate aldolase: eda (SOPEG_2571).

## Adenine ribonucleotide degradation, AMP => Urate (module M00958, partly present)
Step 1: AMP <=> IMP. Reaction R00181. No gene is listed for this step.
Step 2: IMP <=> Inosine. IMP + H2O <=> Inosine + Orthophosphate (R01126, EC 3.1.3.5). Catalysed by 5'/3'-nucleotidase: surE (SOPEG_1028).
Step 3: From the substrate of step 1: AMP <=> Adenosine. AMP + H2O <=> Adenosine + Orthophosphate (R00183, EC 3.1.3.5). Catalysed by 5'/3'-nucleotidase: surE.
Step 4: Adenosine <=> Inosine. Adenosine + H2O <=> Inosine + Ammonia (R01560, EC 3.5.4.4). Catalysed by adenosine deaminase: add (SOPEG_2344); purine-nucleoside/S-methyl-5'-thioadenosine phosphorylase / adenosine deaminase: yfiH (SOPEG_0753).
Step 5: Inosine <=> Hypoxanthine. Inosine + Orthophosphate <=> Hypoxanthine + alpha-D-Ribose 1-phosphate (R01863, EC 2.4.2.1). Catalysed by purine-nucleoside phosphorylase: deoD (SOPEG_1284); purine-nucleoside/S-methyl-5'-thioadenosine phosphorylase / adenosine deaminase: yfiH; purine/pyrimidine-nucleoside phosphorylase: yaiE2 (SOPEG_3185).
Step 6: Hypoxanthine <=> Xanthine. Reaction R01768 or R01769. No gene is listed for this step.
Step 7: Xanthine <=> Urate. Reaction R02103 or R02107. No gene is listed for this step.

## Phenylalanine biosynthesis, chorismate => phenylpyruvate => phenylalanine (module M00024, partly present)
Step 1: Chorismate <=> Prephenate (R01715, EC 5.4.99.5). Catalysed by chorismate mutase / prephenate dehydratase: pheA (SOPEG_0749); chorismate mutase / prephenate dehydrogenase: tyrA (SOPEG_0748).
Step 2: Prephenate <=> Phenylpyruvate. Prephenate <=> Phenylpyruvate + H2O + CO2 (R01373, EC 4.2.1.51, 4.2.1.91). Catalysed by cyclohexadienyl dehydratase: pheC (SOPEG_3261); chorismate mutase / prephenate dehydratase: pheA.
Step 3: Phenylpyruvate <=> L-Phenylalanine. L-Phenylalanine + 2-Oxoglutarate <=> Phenylpyruvate + L-Glutamate (R00694, EC 2.6.1.1). Catalysed by aspartate aminotransferase: SOPEG_1701; aspartate aminotransferase: aspC1 (SOPEG_1632).

## Tyrosine biosynthesis, chorismate => HPP => tyrosine (module M00025, partly present)
Step 1: Chorismate <=> Prephenate. Reaction R01715 (pheA, tyrA), as in step 1 of module M00024.
Step 2: Prephenate <=> 3-(4-Hydroxyphenyl)pyruvate. Prephenate + NAD+ <=> 3-(4-Hydroxyphenyl)pyruvate + CO2 + NADH + H+ (R01728, EC 1.3.1.12). Catalysed by chorismate mutase / prephenate dehydrogenase: tyrA.
Step 3: 3-(4-Hydroxyphenyl)pyruvate <=> L-Tyrosine. L-Tyrosine + 2-Oxoglutarate <=> 3-(4-Hydroxyphenyl)pyruvate + L-Glutamate (R00734, EC 2.6.1.1). Catalysed by aspartate aminotransferase: SOPEG_1701; aspartate aminotransferase: aspC1.

## Glucuronate degradation, glucuronate => pyruvate + glyceraldehyde-3P (module M00061, partly present)
Step 1: D-Glucuronate <=> D-Fructuronate (R01482, EC 5.3.1.12). Catalysed by glucuronate isomerase: uxaC2.
Step 2: D-Fructuronate <=> D-Mannonate. D-Mannonate + NAD+ <=> D-Fructuronate + NADH + H+ (R02454, EC 1.1.1.57). Catalysed by fructuronate reductase: yeiQ (SOPEG_2771).
Step 3: D-Mannonate <=> 2-Dehydro-3-deoxy-D-gluconate. Reaction R05606. No gene is listed for this step.
Step 4: 2-Dehydro-3-deoxy-D-gluconate <=> 2-Dehydro-3-deoxy-6-phospho-D-gluconate. Reaction R01541. No gene is listed for this step.
Step 5: 2-Dehydro-3-deoxy-6-phospho-D-gluconate <=> Pyruvate + D-Glyceraldehyde 3-phosphate. Reaction R05605 (eda), as in step 5 of module M00631.

## C1-unit interconversion, prokaryotes (module M00140, partly present)
Step 1: Tetrahydrofolate <=> 5,10-Methylenetetrahydrofolate. 5,10-Methylenetetrahydrofolate + Glycine + H2O <=> Tetrahydrofolate + L-Serine (R00945, EC 2.1.2.1). Catalysed by glycine hydroxymethyltransferase: glyA (SOPEG_3118).
Step 2: 5,10-Methylenetetrahydrofolate <=> 5,10-Methenyltetrahydrofolate. 5,10-Methylenetetrahydrofolate + NADP+ <=> 5,10-Methenyltetrahydrofolate + NADPH (R01220, EC 1.5.1.5). Catalysed by methylenetetrahydrofolate dehydrogenase (NADP+) / methenyltetrahydrofolate cyclohydrolase: folD (SOPEG_3955).
Step 3: 5,10-Methenyltetrahydrofolate <=> 10-Formyltetrahydrofolate. 5,10-Methenyltetrahydrofolate + H2O <=> 10-Formyltetrahydrofolate + H+ (R01655, EC 3.5.4.9). Catalysed by methylenetetrahydrofolate dehydrogenase (NADP+) / methenyltetrahydrofolate cyclohydrolase: folD.
Step 4: 10-Formyltetrahydrofolate <=> Tetrahydrofolate. Reaction R00943. No gene is listed for this step.

## C4-dicarboxylic acid cycle, phosphoenolpyruvate carboxykinase type (module M00170, partly present)
Step 1: Phosphoenolpyruvate <=> Oxaloacetate. Orthophosphate + Oxaloacetate <=> H2O + Phosphoenolpyruvate + CO2 (R00345, EC 4.1.1.31). Catalysed by phosphoenolpyruvate carboxylase: ppc (SOPEG_2696).
Step 2: Oxaloacetate <=> L-Aspartate. L-Aspartate + 2-Oxoglutarate <=> Oxaloacetate + L-Glutamate (R00355, EC 2.6.1.1). Catalysed by aspartate aminotransferase: SOPEG_1701; aspartate aminotransferase: aspC1.
Step 3: L-Aspartate <=> Oxaloacetate. Reaction R00355 (SOPEG_1701, aspC1), as in step 2 of module M00170.
Step 4: Oxaloacetate <=> Phosphoenolpyruvate. ATP + Oxaloacetate <=> ADP + Phosphoenolpyruvate + CO2 (R00341, EC 4.1.1.49). Catalysed by phosphoenolpyruvate carboxykinase (ATP): pck (SOPEG_0286).

## Glycine cleavage system (module M00621, partly present)
Step 1: Glycine + Lipoylprotein <=> [Protein]-S8-aminomethyldihydrolipoyllysine + CO2. Reaction R03425. No gene is listed for this step.
Step 2: [Protein]-S8-aminomethyldihydrolipoyllysine + Tetrahydrofolate <=> Dihydrolipoylprotein + 5,10-Methylenetetrahydrofolate + Ammonia (R04125, EC 2.1.2.10). Catalysed by glycine cleavage system T protein (aminomethyltransferase): gcvT (SOPEG_3901).
Step 3: Dihydrolipoylprotein <=> Lipoylprotein. Dihydrolipoylprotein + NAD+ <=> Lipoylprotein + NADH + H+ (R03815, EC 1.8.1.4). Catalysed by dihydrolipoyl dehydrogenase: lpdA.
Step 4: From the substrate of step 2: Glycine + Tetrahydrofolate <=> Ammonia + 5,10-Methylenetetrahydrofolate. Glycine + Tetrahydrofolate + NAD+ <=> 5,10-Methylenetetrahydrofolate + Ammonia + CO2 + NADH + H+ (R01221, EC 1.4.1.27). Catalysed by dihydrolipoyl dehydrogenase: lpdA; glycine cleavage system T protein (aminomethyltransferase): gcvT; glycine cleavage system H protein: gcvH (SOPEG_3902).

## C10-C20 isoprenoid biosynthesis, bacteria (module M00364, partly present)
Step 1: Dimethylallyl diphosphate + Isopentenyl diphosphate <=> Geranyl diphosphate. Dimethylallyl diphosphate + Isopentenyl diphosphate <=> Diphosphate + Geranyl diphosphate (R01658, EC 2.5.1.1). Catalysed by farnesyl diphosphate synthase: ispA (SOPEG_4021).
Step 2: Geranyl diphosphate + Isopentenyl diphosphate <=> trans,trans-Farnesyl diphosphate. Geranyl diphosphate + Isopentenyl diphosphate <=> Diphosphate + trans,trans-Farnesyl diphosphate (R02003, EC 2.5.1.10). Catalysed by farnesyl diphosphate synthase: ispA.
Step 3: trans,trans-Farnesyl diphosphate + Isopentenyl diphosphate <=> Geranylgeranyl diphosphate. Reaction R02061. No gene is listed for this step.

## Galactose degradation, Leloir pathway, galactose => alpha-D-glucose-1P (module M00632, partly present)
Step 1: D-Galactose <=> alpha-D-Galactose. Reaction R10619. No gene is listed for this step.
Step 2: alpha-D-Galactose <=> alpha-D-Galactose 1-phosphate. ATP + alpha-D-Galactose <=> ADP + alpha-D-Galactose 1-phosphate (R01092, EC 2.7.1.6). Catalysed by galactokinase: galK (SOPEG_0484).
Step 3: alpha-D-Galactose 1-phosphate + UDP-glucose <=> UDP-alpha-D-galactose + D-Glucose 1-phosphate. Reaction R00955. No gene is listed for this step.
Step 4: UDP-alpha-D-galactose <=> UDP-glucose. UDP-glucose <=> UDP-alpha-D-galactose (R00291, EC 5.1.3.2). Catalysed by UDP-glucose 4-epimerase: galE (SOPEG_0486).

## Guanine ribonucleotide degradation, GMP => Urate (module M00959, partly present)
Step 1: GMP <=> Guanosine. GMP + H2O <=> Guanosine + Orthophosphate (R01227, EC 3.1.3.5). Catalysed by 5'/3'-nucleotidase: surE.
Step 2: Guanosine <=> Guanine. Guanosine + Orthophosphate <=> Guanine + alpha-D-Ribose 1-phosphate (R02147, EC 2.4.2.1). Catalysed by purine-nucleoside phosphorylase: deoD; purine-nucleoside/S-methyl-5'-thioadenosine phosphorylase / adenosine deaminase: yfiH; purine/pyrimidine-nucleoside phosphorylase: yaiE2.
Step 3: Guanine <=> Xanthine. Reaction R01676. No gene is listed for this step.
Step 4: Xanthine <=> Urate. Reaction R02103 or R02107. No gene is listed for this step.

## GDP-DDmanHep biosynthesis, sedoheptulose-7P => GDP-DDmanHep (module M01028, partly present)
Step 1: Sedoheptulose 7-phosphate <=> D-glycero-alpha-D-manno-Heptose 7-phosphate (R09769, EC 5.3.1.28). Catalysed by D-sedoheptulose 7-phosphate isomerase: gmhA.
Step 2: D-glycero-alpha-D-manno-Heptose 7-phosphate <=> D-glycero-alpha-D-manno-Heptose 1,7-bisphosphate. Reaction R09770. No gene is listed for this step.
Step 3: D-glycero-alpha-D-manno-Heptose 1,7-bisphosphate <=> D-glycero-alpha-D-manno-Heptose 1-phosphate. D-glycero-alpha-D-manno-Heptose 1,7-bisphosphate + H2O <=> D-glycero-alpha-D-manno-Heptose 1-phosphate + Orthophosphate (R09771, EC 3.1.3.83). Catalysed by D-glycero-D-manno-heptose 1,7-bisphosphate phosphatase: gmhB.
Step 4: D-glycero-alpha-D-manno-Heptose 1-phosphate <=> GDP-D-glycero-alpha-D-manno-heptose. Reaction R09772. No gene is listed for this step.

## Further reactions
* Crotonoyl-CoA <=> (S)-3-Hydroxybutanoyl-CoA. (S)-3-Hydroxybutanoyl-CoA <=> Crotonoyl-CoA + H2O (R03026, EC 4.2.1.150). Catalysed by short-chain-enoyl-CoA hydratase: caiD (SOPEG_0968).
* 2-Oxoglutarate <=> L-Glutamate. L-Glutamate + NADP+ + H2O <=> 2-Oxoglutarate + Ammonia + NADPH + H+ (R00248, EC 1.4.1.13, 1.4.1.3). Catalysed by glutamate dehydrogenase (NAD(P)+): gdhA (SOPEG_3505); glutamate synthase (NADPH) small chain: gltD (SOPEG_0178).
* L-Methionine <=> S-Adenosyl-L-methionine. Orthophosphate + Diphosphate + S-Adenosyl-L-methionine <=> ATP + L-Methionine + H2O (R00177, EC 2.5.1.6). Catalysed by S-adenosylmethionine synthetase: metK (SOPEG_3883).
* 5'-Methylthioadenosine <=> S-Methyl-5-thio-D-ribose 1-phosphate. 5'-Methylthioadenosine + Orthophosphate <=> Adenine + S-Methyl-5-thio-D-ribose 1-phosphate (R01402, EC 2.4.2.28). Catalysed by purine-nucleoside/S-methyl-5'-thioadenosine phosphorylase / adenosine deaminase: yfiH.
* 1,2-Dihydroxy-5-(methylthio)pent-1-en-3-one <=> 4-Methylthio-2-oxobutanoic acid. 1,2-Dihydroxy-5-(methylthio)pent-1-en-3-one + Oxygen <=> 4-Methylthio-2-oxobutanoic acid + Formate (R07364, EC 1.13.11.54). Catalysed by 1,2-dihydroxy-3-keto-5-methylthiopentene dioxygenase: SOPEG_1158.
* trans-Anhydromevalonate 5-phosphate <=> Isopentenyl phosphate. trans-Anhydromevalonate 5-phosphate <=> Isopentenyl phosphate + CO2 (R12895, EC 4.1.1.126). Catalysed by flavin prenyltransferase: ubiX2.
* D-Fructose 6-phosphate <=> D-Fructose 1,6-bisphosphate. ATP + D-Fructose 6-phosphate <=> ADP + D-Fructose 1,6-bisphosphate (R00756, EC 2.7.1.11). Catalysed by 6-phosphofructokinase 1: pfkA (SOPEG_0909).
* 2-Phosphoglycolate <=> Glycolate. 2-Phosphoglycolate + H2O <=> Glycolate + Orthophosphate (R01334, EC 3.1.3.18). Catalysed by phosphoglycolate phosphatase: gph (SOPEG_0269).
* Uridine <=> alpha-D-Ribose 1-phosphate. Uridine + Orthophosphate <=> Uracil + alpha-D-Ribose 1-phosphate (R01876, EC 2.4.2.2, 2.4.2.3). Catalysed by uridine phosphorylase: udp (SOPEG_3622); purine/pyrimidine-nucleoside phosphorylase: yaiE2.
* Demethylmenaquinol <=> Menaquinol. Demethylmenaquinol + S-Adenosyl-L-methionine <=> Menaquinol + S-Adenosyl-L-homocysteine (R09736, EC 2.1.1.163). Catalysed by demethylmenaquinone methyltransferase / 2-methoxy-6-polyprenyl-1,4-benzoquinol methylase: ubiE.
* O-Succinyl-L-homoserine <=> L-Cystathionine. O-Succinyl-L-homoserine + L-Cysteine <=> L-Cystathionine + Succinate (R03260, EC 2.5.1.48). Catalysed by cystathionine gamma-synthase: metB (SOPEG_2693).
* Coproporphyrin III <=> Fe-coproporphyrin III. Fe-coproporphyrin III + 2 H+ <=> Coproporphyrin III + Fe2+ (R11329, EC 4.99.1.9). Catalysed by protoporphyrin/coproporphyrin ferrochelatase: hemH.
* L-Leucine <=> 4-Methyl-2-oxopentanoate. L-Leucine + 2-Oxoglutarate <=> 4-Methyl-2-oxopentanoate + L-Glutamate (R01090, EC 2.6.1.42). Catalysed by branched-chain amino acid aminotransferase: ilvE.
